Glycerolipid metabolism in Peptoniphilus grossensis ph5
Subsystem of 1118057.3 (emmamglass/ProbioticsAndWomensHealth), a genome-scale metabolic model of Peptoniphilus grossensis ph5. It holds 5 reactions and 10 genes.
The model file names no subsystems; reactions are grouped by the subsystem or pathway that their identifiers have in BiGG, VMH, KEGG or MetaCyc, so a group may be only a fragment of its pathway.
Identifiers like thb:N186_08475 are KEGG genes, often of other species, which seem to stand in for this genome's matching genes.

1. Monoacylglycerol Acylhydrolase, EC 3.1.1.23, 3.1.1.79
   Glyceride + H2O <-> Carboxylic acid + Glycerol + H+  (cytosol)
   Genes: thb:N186_08475

2. ATP:glycerol 3-phosphotransferase, EC 2.7.1.30
   ATP + Glycerol <-> Glycerol-3-phosphate + ADP + H+  (cytosol)
   Genes: phar:NCTC13077_00011

3. D-Glyceraldehyde:Nad+ Oxidoreductase, EC 1.2.1.3
   H2O + NAD + D-Glyceraldehyde -> Glycerate + NADH + 2 H+  (cytosol)
   Genes: leo:AMK43_04410 or phar:NCTC13077_00186

4. Phosphatidylglycerol:Membrane-Derived-Oligosaccharide-D-Glucose Glycerophosphotransferase, EC 2.7.8.20
   Diglucosyl-diacylglycerol + Phosphatidylglycerol <-> Glycerophosphoglycoglycerolipid + 1,2-Diacyl-sn-glycerol  (cytosol)
   Genes: minf:MESINF_2052

5. ATP:1,2-diacylglycerol 3-phosphotransferase, EC 2.7.1.107
   1,2-Diacyl-sn-glycerol + ATP <-> ADP + H+ + 1,2-diacyl-sn-glycerol 3-phosphate  (cytosol)
   Genes: phar:NCTC13077_00249 or jpo:G7058_08075 or apr:Apre_0330 or ped:ING2D1G_1292 or phar:NCTC13077_00955

Genes: thb:N186_08475, phar:NCTC13077_00011, leo:AMK43_04410, phar:NCTC13077_00186, phar:NCTC13077_00249, jpo:G7058_08075, apr:Apre_0330, ped:ING2D1G_1292, phar:NCTC13077_00955, minf:MESINF_2052